Cardiolipin Biosynthesis CL(10:0/10:0/20:1(13Z)/26:1(11Z)) (SMP0002858, PW003656)

Organism: Saccharomyces cerevisiae
Category: Metabolite Pathway / Metabolic

Description
The biosynthesis of cardiolipin (CL) begins in the endoplasmic reticulum. Glycerone phosphate interacts with an NADPH resulting in the release of NADP and glycerol 3-phosphate. Glycerol 3-phosphate reacts with glycerol-3-phosphate O-acyltransferase resulting in the release of 1-acyl-sn-glycerol 3-phosphate (lysophosphatidic acid or LysoPA). The resulting compound reacts with an acyl-CoA via lysophosphatidate acyltransferase, resulting in the release of a phosphatidic acid (PA or 1,2-diacyl-sn-glycerol 3-phosphate). Phosphatidic acid is transported to the mitochondrial outer membrane. Once in, it gets transported into the mitochondrial inner membrane. The phosphatidic acid reacts with cytidine triphosphate through a phosphatidate cytidyltransferase resulting in the release of a CDP-diacylglycerol (CDP-DG). The resulting compound reacts with a glycerol 3-phosphate through a CDP-diacylglycerol-glycerol-3-phosphate 3-phosphatidyltransferase resulting in the release of cytidine monophosphate and phosphatidylglycerophosphate (PGP). PGP reacts with phosphatidylglycerophosphatase GEP4 resulting in the release of phosphatidylglycerol (PG). PG reacts with a CDP-DG through a cardiolipin synthase resulting in the release of CL and cytidine monophosphate. Cardiolipin remodelling begins with the removal of an acyl chain to form 1-monolysocardiolipin (1-MLCL) via the lipase Cld1p. This is followed by the enzyme Taz1p transferring an acyl chain from a phospholipid (e.g. phosphatidylcholine) to reform cardiolipin.

Proteins
Glycerol-3-phosphate O-acyltransferase 2 (GPT2, P36148); Glycerol-3-phosphate O-acyltransferase 1 (SCT1, P32784); acyl-CoA:lyso-phospholipid acyltransferase (ALE1, Q08548); Probable 1-acyl-sn-glycerol-3-phosphate acyltransferase (SLC1, P33333); Lipase 4 (TGL4, P36165); Lysophosphatidic acid:oleoyl-CoA acyltransferase 1 (LOA1, Q06508); Lipase 5 (TGL5, Q12043); CDP-diacylglycerol--glycerol-3-phosphate 3-phosphatidyltransferase (PGS1, P25578); Phosphatidate cytidylyltransferase, mitochondrial (TAM41, P53230); Phosphatidylglycerophosphatase GEP4, mitochondrial (GEP4, P38812); Protein UPS1, mitochondrial (UPS1, Q05776); Mitochondrial distribution and morphology protein 34 (MDM34, P53083); Phosphatidate cytidylyltransferase (CDS1, P38221); Mitochondrial distribution and morphology protein 35 (MDM35, O60200); Maintenance of mitochondrial morphology protein 1 (MMM1, P41800); Mitochondrial distribution and morphology protein 10 (MDM10, P18409); Mitochondrial distribution and morphology protein 12 (MDM12, Q92328); Cardiolipin synthase (CMP-forming) (CRD1, Q07560); lipase Cldp1 (CENPK1137D_3078, N1P9W4); transacylase Taz1p (CENPK1137D_1833, N1NWI7)

Metabolites
(2E)-Hexadecenoyl-CoA; 1-MLCL(0:0/10:0/10:0/20:1(13Z)); 1-palmitoylglycerol 3-phosphate; 2-MLCL(16:0/16:0/16:0/0:0); CDP-DG(10:0/10:0); CDP-DG(20:1(13Z)/26:1(11Z)); CL(10:0/10:0/20:1(13Z)/26:1(11Z)); Coenzyme A; Cytidine monophosphate; Cytidine triphosphate; Glycerol 3-phosphate; Glycerone phosphate; Hydrogen Ion; NADP; NADPH; PA(10:0/10:0); PG(10:0/10:0); PGP(10:0/10:0); Palmityl-CoA; Phosphate; Pyrophosphate; Water

Reactions and transport
1. Hydrogen Ion + Glycerone phosphate + NADPH => NADP + Glycerol 3-phosphate
2. (2E)-Hexadecenoyl-CoA + Glycerol 3-phosphate => Coenzyme A + 1-palmitoylglycerol 3-phosphate; catalyst: Glycerol-3-phosphate O-acyltransferase (GPT2, SCT1)
3. Palmityl-CoA + 1-palmitoylglycerol 3-phosphate => Coenzyme A + PA(10:0/10:0); catalyst: oleoyl-CoA: lysophosphatidate acyltransferase (LOA1, ALE1, TGL4, SLC1, TGL5)
4. Transport: PA(10:0/10:0) [Mitochondrial Outer Membrane] => PA(10:0/10:0) [Inner Membrane]; transporter: Ups1/Mdm35p heterodimer (UPS1, MDM35)
5. Transport: PA(10:0/10:0) [Endoplasmic Reticulum] => PA(10:0/10:0) [Mitochondrial Outer Membrane]; transporter: ERMES COMPLEX (MMM1, MDM12, MDM10, MDM34)
6. Cytidine triphosphate + Hydrogen Ion + PA(10:0/10:0) => CDP-DG(10:0/10:0) + Pyrophosphate; catalyst: Phosphatidate cytidylyltransferase (CDS1, TAM41); EC 2.7.7.41
7. CDP-DG(10:0/10:0) + Glycerol 3-phosphate => Cytidine monophosphate + PGP(10:0/10:0) + Hydrogen Ion; catalyst: CDP-diacylglycerol--glycerol-3-phosphate 3-phosphatidyltransferase (PGS1); EC 2.7.8.5
8. PGP(10:0/10:0) + Water => PG(10:0/10:0) + Phosphate; catalyst: Phosphatidylglycerophosphatase GEP4, mitochondrial (GEP4); EC 3.1.3.27
9. PG(10:0/10:0) + CDP-DG(20:1(13Z)/26:1(11Z)) => Cytidine monophosphate + Hydrogen Ion + CL(10:0/10:0/20:1(13Z)/26:1(11Z)); catalyst: Cardiolipin synthase (CMP-forming) (CRD1); EC 2.7.8.41
10. CL(10:0/10:0/20:1(13Z)/26:1(11Z)) => CL(10:0/10:0/20:1(13Z)/26:1(11Z)) (the change is not specified)
11. CL(10:0/10:0/20:1(13Z)/26:1(11Z)) => 1-MLCL(0:0/10:0/10:0/20:1(13Z)); catalyst: lipase Cldp1 (CENPK1137D_3078)
12. 1-MLCL(0:0/10:0/10:0/20:1(13Z)) => 2-MLCL(16:0/16:0/16:0/0:0)
13. 2-MLCL(16:0/16:0/16:0/0:0) => 2-MLCL(16:0/16:0/16:0/0:0) (the change is not specified)
14. 2-MLCL(16:0/16:0/16:0/0:0) => CL(10:0/10:0/20:1(13Z)/26:1(11Z)); catalyst: transacylase Taz1p (CENPK1137D_1833)

References
PMID 8196651, PMID 7961476, PMID 15210723, PMID 7476212, PMID 8789261, PMID 9169874, PMID 11544256, PMID 8196765, PMID 24374639, PMID 7608137, PMID 1332308, PMID 8972579, PMID 8203164